Cardiolipin Biosynthesis CL(18:1(9Z)/18:2(9Z,12Z)/18:2(9Z,12Z)/20:2(11Z,14Z)) (SMP0292284, PW297909)

Organism: Mus musculus
Category: Metabolite Pathway / Metabolic
Propagated by homology from PW216536

Reactions among these elements:
1. Dihydroxyacetone phosphate + NADH => Glycerol 3-phosphate + NAD; catalysed by Glycerol-3-phosphate dehydrogenase [NAD(+)], cytoplasmic (Gpd1)
2. Oleoyl-CoA + Glycerol 3-phosphate => Coenzyme A + LysoPA(18:1(9Z)/0:0); catalysed by Glycerol-3-phosphate acyltransferase (Gpam), glycerol-3-phosphate acyltransferase
3. LysoPA(18:1(9Z)/0:0) + Linoleoyl-CoA => PA(18:1(9Z)/18:2(9Z,12Z)) + Coenzyme A; catalysed by 1-Acyl-sn-glycerol-3-phosphate acyltransferase epsilon (Agpat5)
4. Cytidine triphosphate + PA(18:1(9Z)/18:2(9Z,12Z)) => Pyrophosphate + CDP-DG(18:1(9Z)/18:2(9Z,12Z)); catalysed by Phosphatidate cytidylyltransferase 2 (Cds2)
5. CDP-DG(18:1(9Z)/18:2(9Z,12Z)) + Glycerol 3-phosphate => PGP(18:1(9Z)/18:2(9Z,12Z)) + Cytidine monophosphate; catalysed by CDP-diacylglycerol--glycerol-3-phosphate 3-phosphatidyltransferase, mitochondrial (Pgs1)

Proteins:
Glycerol-3-phosphate dehydrogenase [NAD(+)], cytoplasmic (Gpd1, P13707); Glycerol-3-phosphate dehydrogenase [NAD(+)], cytoplasmic (Gpd1, Q5DTS5); 1-Acyl-sn-glycerol-3-phosphate acyltransferase epsilon (Agpat5, Q9D1E8); 1-acyl-sn-glycerol-3-phosphate acyltransferase epsilon (Agpat5, Q8CGN6); Phosphatidate cytidylyltransferase 2 (Cds2, Q99L43); Phosphatidate cytidylyltransferase 2 (Cds2, Q6NSU1); CDP-diacylglycerol--glycerol-3-phosphate 3-phosphatidyltransferase, mitochondrial (Pgs1, Q8BHF7); CDP-diacylglycerol--glycerol-3-phosphate 3-phosphatidyltransferase, mitochondrial (Pgs1, Q8R4R7); Phosphatidylglycerophosphatase and protein-tyrosine phosphatase 1 (Ptpmt1, Q66GT5); Phosphatidylglycerophosphatase and protein-tyrosine phosphatase 1 (Ptpmt1, Q9D622); Glycerol-3-phosphate acyltransferase; Cardiolipin synthase

Genes in the diagram:
Gpam, Crls1

Metabolites:
CDP-DG(18:1(9Z)/18:2(9Z,12Z)); Coenzyme A; Cytidine monophosphate; Cytidine triphosphate; Dihydroxyacetone phosphate; Glycerol 3-phosphate; Hydrogen Ion; Linoleoyl-CoA; LysoPA(18:1(9Z)/0:0); NAD; NADH; Oleoyl-CoA; PA(18:1(9Z)/18:2(9Z,12Z)); PG(16:0/16:0); PGP(18:1(9Z)/18:2(9Z,12Z)); Phosphate; Pyrophosphate; Water

Description:
Cardiolipin (CL) is an important component of the inner mitochondrial membrane where it constitutes about 20% of the total lipid composition. It is essential for the optimal function of numerous enzymes that are involved in mitochondrial energy metabolism (Wikipedia). Cardiolipin biosynthesis occurs mainly in the mitochondria, but there also exists an alternative synthesis route for CDP-diacylglycerol that takes place in the endoplasmic reticulum. This second route may supplement this pathway. All membrane-localized enzymes are coloured dark green in the image. First, dihydroxyacetone phosphate (or glycerone phosphate) from glycolysis is used by the cytosolic enzyme glycerol-3-phosphate dehydrogenase [NAD(+)] to synthesize sn-glycerol 3-phosphate. Second, the mitochondrial outer membrane enzyme glycerol-3-phosphate acyltransferase esterifies an acyl-group to the sn-1 position of sn-glycerol 3-phosphate to form 1-acyl-sn-glycerol 3-phosphate (lysophosphatidic acid or LPA). Third, the enzyme 1-acyl-sn-glycerol-3-phosphate acyltransferase converts LPA into phosphatidic acid (PA or 1,2-diacyl-sn-glycerol 3-phosphate) by esterifying an acyl-group to the sn-2 position of the glycerol backbone. PA is then transferred to the inner mitochondrial membrane to continue cardiolipin synthesis. Fourth, magnesium-dependent phosphatidate cytidylyltransferase catalyzes the conversion of PA into CDP-diacylglycerol. Fifth, CDP-diacylglycerol--glycerol-3-phosphate 3-phosphatidyltransferase synthesizes phosphatidylglycerophosphate (PGP). Sixth, phosphatidylglycerophosphatase and protein-tyrosine phosphatase dephosphorylates PGP to form phosphatidylglycerol (PG). Last, cardiolipin synthase catalyzes the synthesis of cardiolipin by transferring a phosphatidyl group from a second CDP-diacylglycerol to PG. It requires a divalent metal cation cofactor.

References:
PMID 3027100, PMID 3755721, PMID 3015943, PMID 1721057, PMID 16682971, PMID 16141072